One subsystem of JB_bin_30_pep (JianfengLiu1/Biohydrogen_GEMs_iMeta), a genome-scale metabolic model of an organism or community that the file does not name: 5 reactions and 2 genes.
The model file names no subsystems; reactions are grouped by the subsystem or pathway that their identifiers have in BiGG, VMH, KEGG or MetaCyc, so a group may be only a fragment of its pathway.

- Cadmium [cytosol] + H+ [periplasm] => Cadmium [extracellular space] + H+ [cytosol]. Cadmium  Cd2  transport out via proton antiport  cytosolexternal, encoded by JB_bin_30_GM001564.
- Cadmium [periplasm] + H+ [periplasm] => Cadmium [extracellular space] + H+ [cytosol]. Cadmium  Cd2  transport out via proton antiport  periplasmexternal, encoded by JB_bin_30_GM001564.
- Copper [cytosol] + H+ [periplasm] + Potassium [periplasm] => Copper [periplasm] + H+ [cytosol] + Potassium [cytosol]. Copper  Cu2  transport out via proton antiport  periplasm, encoded by JB_bin_30_GM001541.
- H+ [periplasm] + Zinc [cytosol] => H+ [cytosol] + Zinc [extracellular space]. Zinc  Zn2  transport out via proton antiport  cytosolexternal, encoded by JB_bin_30_GM001564.
- H+ [periplasm] + Zinc [periplasm] => H+ [cytosol] + Zinc [extracellular space]. Zinc  Zn2  transport out via proton antiport  periplasmexternal, encoded by JB_bin_30_GM001564.

Genes: JB_bin_30_GM001564, JB_bin_30_GM001541

Subsystem: Heavy Metal Tolerance